lgmodiMM904_NADcorrected_1127_MTHFDi (tlawrence3/Tasmanian-Devil): Sphingolipid metabolism
Organism: Saccharomyces cerevisiae S288C
12 reactions and 2 genes.
The model file names no subsystems; reactions are grouped by the subsystem or pathway that their identifiers have in BiGG, VMH, KEGG or MetaCyc, so a group may be only a fragment of its pathway.

reaction | equation | compartment | EC | gene rule | PMID
IPC124PLC_SC: Inositol phosphorylceramide  ceramide 1  24C  phospholipase C | H2O + Inositol phosphorylceramide ceramide 1 24C yeast specific → Ceramide 1 Sphinganinen C240 + H + 1D myo Inositol 1 phosphate | cytosol | - | ISC1 | -
IPCS124_SC: Inositol phosphorylceramide synthase  ceramide 1  24C   yeast specific | Ceramide 1 Sphinganinen C240 + phosphatidyl 1D myo inositol yeast specific → 1 2 Diacylglycerol yeast specific + Inositol phosphorylceramide ceramide 1 24C yeast specific | cytosol | - | AUR1 | -
IPC126PLC_SC: Inositol phosphorylceramide  ceramide 1  26C  phospholipase C | H2O + Inositol phosphorylceramide ceramide 1 26C yeast specific → Ceramide 1 Sphinganinen C260 + H + 1D myo Inositol 1 phosphate | cytosol | - | ISC1 | -
IPCS126_SC: Inositol phosphorylceramide synthase  ceramide 1  26C   yeast specific | Ceramide 1 Sphinganinen C260 + phosphatidyl 1D myo inositol yeast specific → 1 2 Diacylglycerol yeast specific + Inositol phosphorylceramide ceramide 1 26C yeast specific | cytosol | - | AUR1 | -
IPC224PLC_SC: Inositol phosphorylceramide  ceramide 2  24C  phospholipase C | H2O + Inositol phosphorylceramide ceramide 2 24C yeast specific → Ceramide 2 Phytosphingosinen C240 + H + 1D myo Inositol 1 phosphate | cytosol | - | ISC1 | -
IPCS224_SC: Inositol phosphorylceramide synthase  ceramide 2  24C   yeast specific | Ceramide 2 Phytosphingosinen C240 + phosphatidyl 1D myo inositol yeast specific → 1 2 Diacylglycerol yeast specific + Inositol phosphorylceramide ceramide 2 24C yeast specific | cytosol | - | AUR1 | -
IPC226PLC_SC: Inositol phosphorylceramide  ceramide 2  26C  phospholipase C | H2O + Inositol phosphorylceramide ceramide 2 26C yeast specific → Ceramide 2 Phytosphingosinen C260 + H + 1D myo Inositol 1 phosphate | cytosol | - | ISC1 | -
IPCS226_SC: Inositol phosphoryceramide synthase  ceramide 2  26C   yeast specific | Ceramide 2 Phytosphingosinen C260 + phosphatidyl 1D myo inositol yeast specific → 1 2 Diacylglycerol yeast specific + Inositol phosphorylceramide ceramide 2 26C yeast specific | cytosol | - | AUR1 | -
IPC324PLC_SC: Inositol phosphorylceramide  ceramide 3  24C  phospholipase C | H2O + Inositol phosphorylceramide ceramide 3 24C yeast specific → Ceramide 3 Phytosphingosinen C240OH + H + 1D myo Inositol 1 phosphate | cytosol | - | ISC1 | -
IPCS324_SC: Inositol phosphorylceramide synthase  ceramide 3  24C   yeast specific | Ceramide 3 Phytosphingosinen C240OH + phosphatidyl 1D myo inositol yeast specific → 1 2 Diacylglycerol yeast specific + Inositol phosphorylceramide ceramide 3 24C yeast specific | cytosol | - | AUR1 | -
IPC326PLC_SC: Inositol phosphorylceramide  ceramide 3  26C  phospholipase C | H2O + Inositol phosphorylceramide ceramide 3 26C yeast specific → Ceramide 3 Phytosphingosinen C260OH + H + 1D myo Inositol 1 phosphate | cytosol | - | ISC1 | -
IPCS326_SC: Inositol phosphorylceramide synthase  ceramide 3  26C   yeast specific | Ceramide 3 Phytosphingosinen C260OH + phosphatidyl 1D myo inositol yeast specific → 1 2 Diacylglycerol yeast specific + Inositol phosphorylceramide ceramide 3 26C yeast specific | cytosol | - | AUR1 | -